PWY-5063, PWY-5863 in an organism or community that the file does not name
Subsystem of Generated from BioCyc Pathway/Genome Database (AgileBioFoundry/synelcyc), a genome-scale metabolic model of an organism or community that the file does not name. It holds 3 reactions and 2 genes.

1. dihydrogeranylgeranyl-diphosphate:NADP+ oxidoreductase, EC 1.3.1.-
   H+ + geranylgeranyl diphosphate + NADPH -> dihydrogeranylgeranyl-PP + NADP+  (CCO-CYTOSOL)
   Genes: (SYNPCC7942_0508) or (SYNPCC7942_0385)

2. tetrahydrogeranylgeranyl-diphosphate:NADP+ oxidoreductase, EC 1.3.1.-
   H+ + dihydrogeranylgeranyl-PP + NADPH -> tetrahydrogeranylgeranyl-PP + NADP+  (CCO-CYTOSOL)
   Genes: (SYNPCC7942_0508) or (SYNPCC7942_0385)

3. phytyl-diphosphate:NADP+ oxidoreductase, EC 1.3.1.-
   H+ + tetrahydrogeranylgeranyl-PP + NADPH -> phytyl diphosphate + NADP+  (CCO-CYTOSOL)
   Genes: (SYNPCC7942_0508) or (SYNPCC7942_0385)

Genes: SYNPCC7942_0508, SYNPCC7942_0385